One subsystem of 267212.13 (emmamglass/ProbioticsAndWomensHealth), a genome-scale metabolic model of Neisseria bacilliformis: 6 reactions and 6 genes.
The model file names no subsystems; reactions are grouped by the subsystem or pathway that their identifiers have in BiGG, VMH, KEGG or MetaCyc, so a group may be only a fragment of its pathway.
Gene identifiers with a prefix, such as nek:CGZ77_04240, appear to be sequence matches in KEGG and can belong to other species.

1. Biotin:CoA ligase (AMP-forming), EC 6.2.1.11, 6.3.4.10, 6.3.4.11
   BIOT + ATP => Biotinyl-5-AMP + PPi  (cytosol)
   Genes: nek:CGZ77_04240

2. Biotinyl-5'-AMP:apo-[carboxylase] ligase (AMP-forming), EC 6.3.4.10, 6.3.4.11, 6.3.4.15
   Apo-[carboxylase] + Biotinyl-5-AMP <=> AMP + 2 H+ + Holo-[carboxylase]  (cytosol)
   Genes: nek:CGZ77_04240

3. Pimelyl-[Acyl-Carrier Protein] Methyl Ester Hydrolase, EC 3.1.1.85
   O-[S-(6-methoxycarbonylhexanoyl)pantetheine-4'-phosphoryl]-L-serine(1-) residue + H2O <=> 7-Hydroxy-7-oxoheptanoyl-[acyl-carrier protein] + Methanol  (cytosol)
   Genes: nel:NELON_01595

4. S-Adenosyl-L-Methionine:Malonyl-Coa O-Methyltransferase, EC 2.1.1.197
   S-Adenosyl-L-methionine + Malonyl-CoA <=> Malonyl-CoA methyl ester + S-Adenosyl-homocysteine  (cytosol)
   Genes: nek:CGZ77_02085

5. 7,8-diaminonanoate transaminase, EC 2.6.1.62
   8-Amino-7-oxononanoate + S-Adenosyl-L-methionine <=> S-Adenosyl-4-methylthio-2-oxobutanoate + 7-8-Diaminononanoate  (cytosol)
   Genes: nek:CGZ77_05270

6. 7,8-Diaminononanoate:carbon-dioxide cyclo-ligase, EC 6.3.3.3
   7-8-Diaminononanoate + ATP + CO2 => Dethiobiotin + ADP + Phosphate + 3 H+  (cytosol)
   Genes: nek:CGZ77_05275 or sgl:SG1466

Genes: nek:CGZ77_05275, sgl:SG1466, nek:CGZ77_04240, nel:NELON_01595, nek:CGZ77_02085, nek:CGZ77_05270

Subsystem: Biotin metabolism